1839807.4 (emmamglass/ProbioticsAndWomensHealth): Pentose and glucuronate interconversions
Organism: Rappaport israeli
4 reactions and 4 genes.
The model file names no subsystems; reactions are grouped by the subsystem or pathway that their identifiers have in BiGG, VMH, KEGG or MetaCyc, so a group may be only a fragment of its pathway.
Gene identifiers with a prefix, such as chj:NCTC10426_00889, appear to be sequence matches in KEGG and can belong to other species.

reaction | equation | compartment | EC | gene rule | PMID
rxn00196_c: 2,5-dioxopentanoate:NADP+ 5-oxidoreductase | 2,5-Dioxopentanoate + H2O + NADP ⇌ NADPH + 2-Oxoglutarate + 2 H+ | cytosol | 1.2.1.26, 1.2.1.3 | haxi:HAALTHF_40170n | -
rxn38117_c: GALU | UTP + Glucose-1-phosphate ⇌ UDP-glucose + PPi | cytosol | 2.7.7.9 | chj:NCTC10426_00889 | -
rxn01857_c: D-Altronate:NAD+ 3-oxidoreductase | D-Altronate + NAD ⇌ D-Tagaturonate + NADH + H+ | cytosol | 1.1.1.58 | sbu:SpiBuddy_3010 | -
rxn32122_c: Xylulokinase | D-Lyxulose + ATP ⇌ ADP + H+ + D-Xylulose5-phosphate | cytosol | 2.7.1.17 | apor:DDU33_01755 | -